SRR22360825_bin.2 (ParkinsonLab/Chicken_microbiome): L-tryptophan degradation VI (via tryptamine)
Organism: an organism or community that the file does not name
18 reactions and 1 gene.

1. Tryptamine:oxygen oxidoreductase(deaminating)(flavin-containing) (rxn01564_c0), EC 1.4.3.21, 1.4.3.4, 1.4.3.9
   H2O + O2 + Tryptamine => NH3 + H2O2 + Indoleacetaldehyde  (cytosol)
   Genes: k141_21181_4265_3183
   KEGG R02173; MetaNetX MNXR104952

2. Tyramine:oxygen oxidoreductase(deaminating)(flavin-containing) (rxn01715_c0), EC 1.4.3.21, 1.4.3.4, 1.4.3.9
   H2O + O2 + Tyramine => NH3 + H2O2 + 4-Hydroxyphenylacetaldehyde  (cytosol)
   Genes: k141_21181_4265_3183
   KEGG R02382; MetaNetX MNXR104996

3. Aminoacetone:oxygen oxidoreductase(deaminating)(flavin-containing) (rxn01833_c0), EC 1.4.3.21, 1.4.3.4, 1.4.3.9
   H2O + O2 + Aminoacetone => NH3 + H2O2 + 2-Oxopropanal  (cytosol)
   Genes: k141_21181_4265_3183
   KEGG R02529; MetaNetX MNXR95149

4. 4-[(1R)-2-Amino-1-hydroxyethyl]-1,2-benzenediol:oxygen oxidoreductase(deaminating)(flavin-containing) (rxn01836_c0), EC 1.4.3.21, 1.4.3.4, 1.4.3.9
   H2O + O2 + Arterenol => NH3 + H2O2 + 3,4-Dihydroxymandelaldehyde  (cytosol)
   Genes: k141_21181_4265_3183
   KEGG R02532; MetaNetX MNXR94988

5. Phenethylamine:oxygen oxidoreductase (deaminating) (rxn01903_c0), EC 1.4.3.21, 1.4.3.4, 1.4.3.9
   H2O + O2 + Phenethylamine => NH3 + H2O2 + alpha-Tolualdehyde  (cytosol)
   Genes: k141_21181_4265_3183
   KEGG R02613; MetaNetX MNXR102461

6. 5-Hydroxytryptamine:oxygen oxidoreductase(deaminating)(flavin-containing) (rxn02081_c0), EC 1.4.3.21, 1.4.3.4, 1.4.3.9
   H2O + O2 + Serotonin => NH3 + H2O2 + 5-Hydroxyindoleacetaldehyde  (cytosol)
   Genes: k141_21181_4265_3183
   KEGG R02908; MetaNetX MNXR95082

7. 4-[(1R)-1-Hydroxy-2-(methylamino)ethyl]-1,2-benzenediol:oxygen oxidoreductase(deaminating)(flavin-containing) (rxn02087_c0), EC 1.4.3.21, 1.4.3.4, 1.4.3.9
   H2O + O2 + L-Adrenaline => H2O2 + 3,4-Dihydroxymandelaldehyde + Methanamine  (cytosol)
   Genes: k141_21181_4265_3183
   KEGG R02919; MetaNetX MNXR107825

8. N-Acetylputrescine:oxygen oxidoreductase(deaminating)(flavin-containing) (rxn02826_c0), EC 1.4.3.21, 1.4.3.4, 1.4.3.9
   H2O + O2 + N-Acetylputrescine => NH3 + H2O2 + N4-Acetylaminobutanal  (cytosol)
   Genes: k141_21181_4265_3183
   KEGG R04025; MetaNetX MNXR95900

9. 4-(2-Aminoethyl)-1,2-benzenediol:oxygen oxidoreductase(deaminating)(flavin-containing) (rxn02993_c0), EC 1.4.3.21, 1.4.3.4, 1.4.3.9
   H2O + O2 + Dopamine => NH3 + H2O2 + Protocatechuatealdehyde  (cytosol)
   Genes: k141_21181_4265_3183
   KEGG R04300; MetaNetX MNXR94989

10. N-Methylhistamine:oxygen oxidoreductase (deaminating) (copper-containing) (rxn03195_c0), EC 1.4.3.21, 1.4.3.4, 1.4.3.9
   H2O + O2 + 3-Methylhistamine => NH3 + H2O2 + Methylimidazoleacetaldehyde  (cytosol)
   Genes: k141_21181_4265_3183
   KEGG R04674; MetaNetX MNXR109037

11. 3-Methoxytyramine:oxygen oxidoreductase (deaminating) (copper-containing) (rxn03342_c0), EC 1.4.3.21, 1.4.3.4, 1.4.3.9
   H2O + O2 + 3-Methoxytyramine => NH3 + H2O2 + 3-Methoxy-4-hydroxyphenylacetaldehyde  (cytosol)
   Genes: k141_21181_4265_3183
   KEGG R04890; MetaNetX MNXR94931

12. L-Normetanephrine:oxygen oxidoreductase (deaminating) (copper-containing) (rxn03345_c0), EC 1.4.3.21, 1.4.3.4, 1.4.3.9
   H2O + O2 + L-Normetanephrine => NH3 + H2O2 + 3-Methoxy-4-hydroxyphenylglycolaldehyde  (cytosol)
   Genes: k141_21181_4265_3183
   KEGG R04893; MetaNetX MNXR109198

13. L-Metanephrine:oxygen oxidoreductase (deaminating) (flavin-containing) (rxn03346_c0), EC 1.4.3.21, 1.4.3.4, 1.4.3.9
   H2O + O2 + L-Metanephrine => H2O2 + Methanamine + 3-Methoxy-4-hydroxyphenylglycolaldehyde  (cytosol)
   Genes: k141_21181_4265_3183
   KEGG R04894; MetaNetX MNXR109199

14. 3-Hydroxykynurenamine:oxygen oxidoreductase(deaminating)(flavin-containing) (rxn03358_c0), EC 1.4.3.21, 1.4.3.4, 1.4.3.9
   O2 + 3-Hydroxykynurenamine => NH3 + H2O2 + Quinoline-4,8-diol  (cytosol)
   Genes: k141_21181_4265_3183
   KEGG R04907; MetaNetX MNXR94907

15. 5-Hydroxykynurenamine:oxygen oxidoreductase(deaminating)(flavin-containing) (rxn03359_c0), EC 1.4.3.21, 1.4.3.4, 1.4.3.9
   O2 + 5-Hydroxykynurenamine => NH3 + H2O2 + Quinoline-4,6-diol  (cytosol)
   Genes: k141_21181_4265_3183

16. didemethylcitalopram:oxygen oxidoreductase(deaminating)(flavin-containing) (rxn11875_c0), EC 1.4.3.21, 1.4.3.4, 1.4.3.9
   H2O + O2 + Didemethylcitalopram => NH3 + H2O2 + Citalopram aldehyde  (cytosol)
   Genes: k141_21181_4265_3183
   KEGG R08348; MetaNetX MNXR97217

17. Citalopram:oxygen oxidoreductase(deaminating)(flavin-containing) (rxn12038_c0), EC 1.4.3.21, 1.4.3.4, 1.4.3.9
   H2O + O2 + Citalopram => H2O2 + Citalopram aldehyde + (CH3)2NH  (cytosol)
   Genes: k141_21181_4265_3183
   KEGG R08346; MetaNetX MNXR111897

18. Demethylcitalopram:oxygen oxidoreductase(deaminating)(flavin-containing) (rxn12039_c0), EC 1.4.3.21, 1.4.3.4, 1.4.3.9
   H2O + O2 + Demethylcitalopram => H2O2 + Methanamine + Citalopram aldehyde  (cytosol)
   Genes: k141_21181_4265_3183
   KEGG R08347; MetaNetX MNXR111898